Thioredoxin in Yarrowia lipolytica CLIB122
Subsystem of Model Exported from COBRA Toolbox (Ampholyt/ppa-yli-comparison), a genome-scale metabolic model of Yarrowia lipolytica CLIB122. It holds 3 reactions and 5 genes.

1. hydrogen peroxide reductase (thioredoxin) (550)
   hydrogen peroxide + TRX1 → 2 H2O + TRX1-disulphide  (cytoplasm)
   Genes: YALI0B15125g and YALI0F01496g

2. hydrogen peroxide reductase (thioredoxin) (551)
   hydrogen peroxide + TRX1 → 2 H2O + TRX1-disulphide  (cytoplasm)
   Genes: (YALI0F08195g and YALI0F01496g) or YALI0E23540g

3. hydrogen peroxide reductase (thioredoxin) (552)
   hydrogen peroxide + TRX1 → 2 H2O + TRX1-disulphide  (cytoplasm)
   Genes: YALI0E25091g and YALI0F01496g

Genes: YALI0B15125g, YALI0F01496g, YALI0F08195g, YALI0E23540g, YALI0E25091g